One subsystem of SRR9205634.asm1 (Gibbons-Lab/2021_microbiome_course_data), a genome-scale metabolic model of an organism or community that the file does not name: 11 reactions and 3 genes.
The model file names no subsystems; reactions are grouped by the subsystem or pathway that their identifiers have in BiGG, VMH, KEGG or MetaCyc, so a group may be only a fragment of its pathway.

1. TNT nitroreductase 4 Hydroxylamino 2 6 dinitrotoluene
   H+ + 2 NADPH + 2 4 6 Trinitrotoluene -> 4 Hydroxylamino 2 6 dinitrotoluene + H2O + 2 NADP+  (cytosol)
   Genes: k141_23_116

2. 2 4 6 dinitrotoluene meisenheimer dihydrideTNT derived hydroxylamines condensation
   4 Hydroxylamino 2 6 dinitrotoluene + 2 4 6 trinitrotoluene Meisenheimer dihydride complex -> N N bis 3 5 dinitrotolyl amine + H2O + Nitrite  (cytosol)
   Genes: none (spontaneous)

3. N N bis 3 5 dinitrotolyl  amine extrusion pump
   N N bis 3 5 dinitrotolyl amine [cytosol] + H+ [periplasm] -> N N bis 3 5 dinitrotolyl amine [extracellular space] + H+ [cytosol]
   Genes: k141_24_47 and k141_32_71

4. TNT nitroreductase 4 Hydroxylamino 2 6 dinitrotoluene
   H+ + 2 NADH + 2 4 6 Trinitrotoluene -> 4 Hydroxylamino 2 6 dinitrotoluene + H2O + 2 NAD+  (cytosol)
   Genes: k141_23_116

5. TNT nitroreductase 2 Hydroxylamino 4 6 dinitrotoluene
   H+ + 2 NADPH + 2 4 6 Trinitrotoluene -> 2 Hydroxylamino 4 6 dinitrotoluene + H2O + 2 NADP+  (cytosol)
   Genes: k141_23_116

6. 2 4 6 dinitrotoluene meisenheimer dihydrideTNT derived hydroxylamines condensation
   2 Hydroxylamino 4 6 dinitrotoluene + 2 4 6 trinitrotoluene Meisenheimer dihydride complex -> N 2 methyl 3 5 dinitrophenyl 4 methyl 3 5 dinitroaniline + H2O + Nitrite  (cytosol)
   Genes: none (spontaneous)

7. N  2 methyl 3 5 dinitrophenyl  4 methyl 3 5 dinitroaniline extrusion pump
   N 2 methyl 3 5 dinitrophenyl 4 methyl 3 5 dinitroaniline [cytosol] + H+ [periplasm] -> N 2 methyl 3 5 dinitrophenyl 4 methyl 3 5 dinitroaniline [extracellular space] + H+ [cytosol]
   Genes: k141_24_47 and k141_32_71

8. TNT nitroreductase 2 Hydroxylamino 4 6 dinitrotoluene
   H+ + 2 NADH + 2 4 6 Trinitrotoluene -> 2 Hydroxylamino 4 6 dinitrotoluene + H2O + 2 NAD+  (cytosol)
   Genes: k141_23_116

9. TNT nitroreductase Meisenheimer monohydride complex forming
   H+ + NADPH + 2 2 4 6 Trinitrotoluene -> NADP+ + 2 2 4 6 Trinitrotoluene Meisenheimer monohydride complex  (cytosol)

10. TNT nitroreductase Meisenheimer dihydride complex forming
   H+ + NADPH + 2 2 4 6 Trinitrotoluene Meisenheimer monohydride complex -> NADP+ + 2 2 4 6 trinitrotoluene Meisenheimer dihydride complex  (cytosol)

11. 2 4 6 trinitrotoluene extrusion pump
   H+ [periplasm] + 2 4 6 Trinitrotoluene [cytosol] -> H+ [cytosol] + 2 4 6 Trinitrotoluene [extracellular space]
   Genes: k141_24_47 and k141_32_71

Subsystem: Xenobiotic tolerance